AGORA2 Salmonella enterica subsp enterica serovar Newport str SH111077: Zeatin biosynthesis
Organism: Salmonella enterica subsp enterica serovar Newport str SH111077
3 reactions and 3 genes.

1. 2-Isopentenyl-diphosphate:ATP delta2-isopentenyltransferase (2IPDPIPT)
   ATP + Dimethylallyl diphosphate + H+ ⇌ Isopentenyladenosine-5-triphosphate + Diphosphate  (cytosol)
   Genes: WP_000764711.1 or G206_RS28810

2. O-Acetyl-L-serine acetate-lyase (adding N6-substituted adenine) (ASAL)
   O-Acetyl-L-serine + trans-Zeatin ⇌ Acetate + H+ + Lupinate  (cytosol)
   Genes: WP_001109233.1

3. 2-Isopentenyl-diphosphate:ADP delta2-isopentenyltransferase (IPDPIPT)
   ADP + Dimethylallyl diphosphate + H+ ⇌ Isopnetenyladenosine-5-diphosphate + Diphosphate  (cytosol)
   Genes: WP_000764711.1 or G206_RS28810